Glycerolipid metabolism - Aurantimicrobium sp. INA4
KEGG pathway aut00561
Organism: Aurantimicrobium sp. INA4 (Prokaryotes > Bacteria > Actinomycetota > Aurantimicrobium)
The steps and any description are KEGG's general ones. This genome's genes are matched to them by orthology.
Only part of this genome's gene assignments is listed here.
Class: Metabolism > Lipid metabolism

## Reactions
  D-Glyceraldehyde <=> D-Glycerate. D-Glyceraldehyde + NAD+ + H2O <=> D-Glycerate + NADH + H+ (R01752, EC 1.2.1.3). Catalysed by aldehyde dehydrogenase (NAD+): AINA4_03930, AINA4_13080.
